Cardiolipin Biosynthesis CL(14:0/14:0/16:1(9Z)/26:1(11Z)) (PW008205)

Organism: Saccharomyces cerevisiae S288C
Source: YMDB

Metabolites
Coenzyme A; Glycerol 3-phosphate; Pyrophosphate; LPA(16:0/0:0); Cytidine triphosphate; Palmityl-CoA; Dihydroxyacetone phosphate; Cytidine monophosphate; NADPH; NADP; hexadec-2-enoyl-CoA; palmitoyl-CoA; hydron; water; phosphate; PA(16:0/16:1(9Z)); CL(14:0/14:0/16:1(9Z)/26:1(11Z)); 1-MLCL(0:0/14:0/14:0/16:1(9Z)); 2-MLCL(14:0/14:0/16:1(9Z)/0:0); CDP-DG(14:0/14:0); CDP-DG(16:1(9Z)/26:1(11Z)); PA(14:0/14:0); PG(14:0/14:0); Glycerone phosphate; PGP(14:0/14:0)